One subsystem of LPL_RA6 (Devlin-Moyer/macaw), a genome-scale metabolic model of Lactiplantibacillus plantarum WCFS1: 5 reactions and 6 genes.

- H2O + NAD+ + 2,3,4,5-Tetrahydrodipicolinate <=> NADH + H+ + (2S,4S)-4-Hydroxy-2,3,4,5-tetrahydrodipicolinate in the system. 2,3,4,5-tetrahydrodipicolinate:NAD+ 4-oxidoreductase (EC 1.17.1.8), encoded by lp_1874.
- H2O + NADP+ + 2,3,4,5-Tetrahydrodipicolinate <=> NADPH + H+ + (2S,4S)-4-Hydroxy-2,3,4,5-tetrahydrodipicolinate in the system. 2,3,4,5-tetrahydrodipicolinate:NADP+ 4-oxidoreductase (EC 1.17.1.8), encoded by lp_1874.
- Pyruvate + L-Aspartate 4-semialdehyde <=> H2O + (2S,4S)-4-Hydroxy-2,3,4,5-tetrahydrodipicolinate in the system. L-aspartate-4-semialdehyde hydro-lyase [adding pyruvate and cyclizing; (2S,4S)-4-hydroxy-2,3,4,5-tetrahydrodipicolinate-forming] (EC 4.3.3.7), encoded by lp_3568 or lp_2123 or lp_2685.
- H2O + Acetyl-CoA + 2,3,4,5-Tetrahydrodipicolinate <=> CoA + N-Acetyl-L-2-amino-6-oxopimelate in the system. Acetyl-CoA:L-2,3,4,5-tetrahydrodipicolinate N2-acetyltransferase (EC 2.3.1.89, 2.3.1.-), encoded by lp_2264.
- Oxygen + (S)-4-Hydroxymandelate <=> Hydrogen peroxide + 4-Hydroxyphenylglyoxylate in the system. (S)-4-hydroxymandelate:oxygen 1-oxidoreductase (EC 1.1.3.46), encoded by lp_3586.

Subsystem: Monobactam biosynthesis